Thiamine metabolism in Butyrivibrio fibrisolvens
Subsystem of 831.0 (lanl/friendlyNets), a genome-scale metabolic model of Butyrivibrio fibrisolvens. It holds 9 reactions and 7 genes.
The model file names no subsystems; reactions are grouped by the subsystem or pathway that their identifiers have in BiGG, VMH, KEGG or MetaCyc, so a group may be only a fragment of its pathway.

1. ATP:4-amino-5-hydroxymethyl-2-methylpyrimidine 5-phosphotransferase (rxn02484_c0), EC 2.7.1.49
   Toxopyrimidine + ATP → 4-Amino-5-phosphomethyl-2-methylpyrimidine + ADP + H+  (cytosol)
   Genes: WP_110072327.1

2. ATP:4-amino-2-methyl-5-phosphomethylpyrimidine phosphotransferase (rxn03108_c0), EC 2.7.4.7
   ATP + H+ + 4-Amino-5-phosphomethyl-2-methylpyrimidine → ADP + 4-Amino-2-methyl-5-diphosphomethylpyrimidine  (cytosol)
   Genes: WP_110072327.1

3. 2-methyl-4-amino-5-hydroxymethylpyrimidine-diphosphate:4-methyl-5-(2-phosphoethyl)-thiazole 2-methyl-4-aminopyridine-5-methenyltransferase (rxn02305_c0), EC 2.5.1.3
   4-Methyl-5--2-phosphoethyl-thiazole + 4-Amino-2-methyl-5-diphosphomethylpyrimidine → Thiamine phosphate + PPi  (cytosol)
   Genes: WP_110072329.1

4. ATP:thiamin-phosphate phosphotransferase (rxn00438_c0), EC 2.7.4.16
   ATP + H+ + Thiamine phosphate → ADP + TPP  (cytosol)
   Genes: WP_110072228.1

5. thiamine-phosphate diphosphorylase (rxn23042_c0), EC 2.5.1.3
   2 H+ + 4-Amino-2-methyl-5-diphosphomethylpyrimidine + 2-(2-Carboxy-4-methylthiazol-5-yl)ethyl phosphate → CO2 + PPi + Thiamine phosphate  (cytosol)
   Genes: WP_110072329.1

6. thiC (gene name) (rxn20643_c0), EC 4.1.99.17
   S-Adenosyl-L-methionine + AIR ⇌ CO + 5'-Deoxyadenosine + Formate + L-Methionine + H+ + 4-Amino-5-phosphomethyl-2-methylpyrimidine  (cytosol)
   Genes: WP_027203664.1

7. ATP:thiamine diphosphotransferase (rxn00440_c0), EC 2.7.6.2
   Thiamin + ATP → TPP + AMP + H+  (cytosol)
   Genes: WP_051211769.1

8. 1-Deoxy-D-xylulose-5-phosphate pyruvate-lyase (carboxylating) (rxn03909_c0), EC 2.2.1.7
   Pyruvate + H+ + Glyceraldehyde3-phosphate → CO2 + 1-deoxy-D-xylulose5-phosphate  (cytosol)
   Genes: WP_027217554.1

9. 2-(2-carboxy-4-methylthiazol-5-yl)ethyl phosphate isomerase (rxn16823_c0), EC 5.3.99.10
   (2R,5Z)-4-methyl-5-[2-(phosphonatooxy)ethylidene]-2,5-dihydro-1,3-thiazole-2-carboxylate → 2-(2-Carboxy-4-methylthiazol-5-yl)ethyl phosphate  (cytosol)
   Genes: WP_110074306.1

Genes: WP_110072329.1, WP_110072327.1, WP_051211769.1, WP_027217554.1, WP_110072228.1, WP_110074306.1, WP_027203664.1